Genome-scale metabolic model of Lipomyces starkeyi (LabFisUFV/lista-GEM): Fatty acid degradation (mitochondrial)
Organism: an organism or community that the file does not name
60 reactions and 12 genes.

- hexacosanoyl-CoA + FAD ⇌ trans-hexacos-2-enoyl-CoA + FADH2 in the mitochondrion. acyl-CoA oxidase (hexacosanoyl-CoA) (EC 1.3.3.6), encoded by ODQ74381.1 or ODQ74381.1 or ODQ75649.1 or ODQ72738.1 or ODQ74381.1 or ODQ74381.1. Included by getModelFromHomology
- trans-hexacos-2-enoyl-CoA + H2O ⇌ (S)-3-hydroxyhexacosanoyl-CoA in the mitochondrion. 2-enoyl-CoA hydratase (3-hydroxyhexacosanoyl-CoA) (EC 4.2.1.119), encoded by ODQ69730.1. Included by getModelFromHomology
- (S)-3-hydroxyhexacosanoyl-CoA + NAD ⇌ 3-oxohexacosanoyl-CoA + H+ + NADH in the mitochondrion. 3-hydroxyacyl-CoA dehydrogenase (3-oxohexacosanoyl-CoA) (EC 1.1.1.35), encoded by ODQ71633.1. Included by getModelFromHomology
- 3-oxohexacosanoyl-CoA + CoA ⇌ tetracosanoyl-CoA + acetyl-CoA in the mitochondrion. acetyl-CoA C-acyltransferase (tetracosanoyl-CoA) (EC 2.3.1.16), encoded by ODQ70042.1 or ODQ73140.1 or ODQ74452.1. Included by getModelFromHomology
- tetracosanoyl-CoA + FAD ⇌ trans-tetracos-2-enoyl-CoA + FADH2 in the mitochondrion. acyl-CoA oxidase (tetracosanoyl-CoA) (EC 1.3.3.6), encoded by ODQ74381.1 or ODQ74381.1 or ODQ75649.1 or ODQ72738.1 or ODQ74381.1 or ODQ74381.1. Included by getModelFromHomology
- trans-tetracos-2-enoyl-CoA + H2O ⇌ (R)-3-hydroxytetracosanoyl-CoA in the mitochondrion. 2-enoyl-CoA hydratase (3-hydroxytetracosanoyl-CoA) (EC 4.2.1.119), encoded by ODQ69730.1. Included by getModelFromHomology
- (R)-3-hydroxytetracosanoyl-CoA + NAD ⇌ 3-oxotetracosanoyl-CoA + H+ + NADH in the mitochondrion. 3-hydroxyacyl-CoA dehydrogenase (3-oxotetracosanoyl-CoA) (EC 1.1.1.35), encoded by ODQ71633.1. Included by getModelFromHomology
- 3-oxotetracosanoyl-CoA + CoA ⇌ docosanoyl-CoA + acetyl-CoA in the mitochondrion. acetyl-CoA C-acyltransferase (docosanoyl-CoA) (EC 2.3.1.16), encoded by ODQ70042.1 or ODQ73140.1 or ODQ74452.1. Included by getModelFromHomology
- docosanoyl-CoA + FAD ⇌ trans-docos-2-enoyl-CoA + FADH2 in the mitochondrion. acyl-CoA oxidase (docosanoyl-CoA) (EC 1.3.3.6), encoded by ODQ74381.1 or ODQ74381.1 or ODQ75649.1 or ODQ72738.1 or ODQ74381.1 or ODQ74381.1. Included by getModelFromHomology
- trans-docos-2-enoyl-CoA + H2O ⇌ (R)-3-hydroxydocosanoyl-CoA in the mitochondrion. 2-enoyl-CoA hydratase (3-hydroxydocosanoyl-CoA) (EC 4.2.1.119), encoded by ODQ69730.1. Included by getModelFromHomology
- (R)-3-hydroxydocosanoyl-CoA + NAD ⇌ 3-oxodocosanoyl-CoA + H+ + NADH in the mitochondrion. 3-hydroxyacyl-CoA dehydrogenase (3-oxodocosanoyl-CoA) (EC 1.1.1.35), encoded by ODQ71633.1. Included by getModelFromHomology
- 3-oxodocosanoyl-CoA + CoA ⇌ icosanoyl-CoA + acetyl-CoA in the mitochondrion. acetyl-CoA C-acyltransferase (icosanoyl-CoA) (EC 2.3.1.16), encoded by ODQ70042.1 or ODQ73140.1 or ODQ74452.1. Included by getModelFromHomology
- icosanoyl-CoA + FAD ⇌ trans-icos-2-enoyl-CoA + FADH2 in the mitochondrion. acyl-CoA oxidase (icosanoyl-CoA) (EC 1.3.3.6), encoded by ODQ74381.1 or ODQ74381.1 or ODQ75649.1 or ODQ72738.1 or ODQ74381.1 or ODQ74381.1. Included by getModelFromHomology
- trans-icos-2-enoyl-CoA + H2O ⇌ (R)-3-hydroxyicosanoyl-CoA in the mitochondrion. 2-enoyl-CoA hydratase (3-hydroxyicosanoyl-CoA) (EC 4.2.1.119), encoded by ODQ69730.1. Included by getModelFromHomology
- (R)-3-hydroxyicosanoyl-CoA + NAD ⇌ 3-oxoicosanoyl-CoA + H+ + NADH in the mitochondrion. 3-hydroxyacyl-CoA dehydrogenase (3-oxoicosanoyl-CoA) (EC 1.1.1.35), encoded by ODQ71633.1. Included by getModelFromHomology
- 3-oxoicosanoyl-CoA + CoA ⇌ stearoyl-CoA + acetyl-CoA in the mitochondrion. acetyl-CoA C-acyltransferase (stearoyl-CoA) (EC 2.3.1.16), encoded by ODQ70042.1 or ODQ73140.1 or ODQ74452.1. Included by getModelFromHomology
- stearoyl-CoA + FAD ⇌ trans-octadec-2-enoyl-CoA + FADH2 in the mitochondrion. acyl-CoA oxidase (stearoyl-CoA) (EC 1.3.3.6), encoded by ODQ74381.1 or ODQ74381.1 or ODQ75649.1 or ODQ72738.1 or ODQ74381.1 or ODQ74381.1. Included by getModelFromHomology
- trans-octadec-2-enoyl-CoA + H2O ⇌ 3-hydroxyoctadecanoyl-CoA in the mitochondrion. 2-enoyl-CoA hydratase (3-hydroxyoctadecanoyl-CoA) (EC 4.2.1.119), encoded by ODQ69730.1. Included by getModelFromHomology
- 3-hydroxyoctadecanoyl-CoA + NAD ⇌ 3-oxooctadecanoyl-CoA + H+ + NADH in the mitochondrion. 3-hydroxyacyl-CoA dehydrogenase (3-oxooctadecanoyl-CoA) (EC 1.1.1.35), encoded by ODQ71633.1. Included by getModelFromHomology
- 3-oxooctadecanoyl-CoA + CoA ⇌ palmitoyl-CoA + acetyl-CoA in the mitochondrion. acetyl-CoA C-acyltransferase (palmitoyl-CoA) (EC 2.3.1.16), encoded by ODQ70042.1 or ODQ73140.1 or ODQ74452.1. Included by getModelFromHomology
- palmitoyl-CoA + FAD ⇌ hexadec-2-enoyl-CoA + FADH2 in the mitochondrion. acyl-CoA oxidase (palmitoyl-CoA) (EC 1.3.3.6), encoded by ODQ74381.1 or ODQ74381.1 or ODQ75649.1 or ODQ72738.1 or ODQ74381.1 or ODQ74381.1. Included by getModelFromHomology
- hexadec-2-enoyl-CoA + H2O ⇌ (S)-3-hydroxypalmitoyl-CoA in the mitochondrion. 2-enoyl-CoA hydratase (3-hydroxyhexadecanoyl-CoA) (EC 4.2.1.119), encoded by ODQ69730.1. Included by getModelFromHomology
- (S)-3-hydroxypalmitoyl-CoA + NAD ⇌ 3-oxopalmitoyl-CoA + H+ + NADH in the mitochondrion. 3-hydroxyacyl-CoA dehydrogenase (3-oxohexadecanoyl-CoA) (EC 1.1.1.35), encoded by ODQ71633.1. Included by getModelFromHomology
- 3-oxopalmitoyl-CoA + CoA ⇌ myristoyl-CoA + acetyl-CoA in the mitochondrion. acetyl-CoA C-acyltransferase (myristoyl-CoA) (EC 2.3.1.16), encoded by ODQ70042.1 or ODQ73140.1 or ODQ74452.1. Included by getModelFromHomology
- myristoyl-CoA + FAD ⇌ trans-tetradec-2-enoyl-CoA + FADH2 in the mitochondrion. acyl-CoA oxidase (tetradecanoyl-CoA) (EC 1.3.3.6), encoded by ODQ74381.1 or ODQ74381.1 or ODQ75649.1 or ODQ72738.1 or ODQ74381.1 or ODQ74381.1. Included by getModelFromHomology
- trans-tetradec-2-enoyl-CoA + H2O ⇌ (S)-3-hydroxytetradecanoyl-CoA in the mitochondrion. 2-enoyl-CoA hydratase (3-hydroxytetradecanoyl-CoA) (EC 4.2.1.119), encoded by ODQ69730.1. Included by getModelFromHomology
- (S)-3-hydroxytetradecanoyl-CoA + NAD ⇌ 3-oxotetradecanoyl-CoA + H+ + NADH in the mitochondrion. 3-hydroxyacyl-CoA dehydrogenase (3-oxotetradecanoyl-CoA) (EC 1.1.1.35), encoded by ODQ71633.1. Included by getModelFromHomology
- 3-oxotetradecanoyl-CoA + CoA ⇌ lauroyl-CoA + acetyl-CoA in the mitochondrion. acetyl-CoA C-acyltransferase (lauroyl-CoA) (EC 2.3.1.16), encoded by ODQ70042.1 or ODQ73140.1 or ODQ74452.1. Included by getModelFromHomology
- lauroyl-CoA + FAD ⇌ trans-dodec-2-enoyl-CoA + FADH2 in the mitochondrion. acyl-CoA oxidase (lauroyl-CoA) (EC 1.3.3.6), encoded by ODQ74381.1 or ODQ74381.1 or ODQ75649.1 or ODQ72738.1 or ODQ74381.1 or ODQ74381.1. Included by getModelFromHomology
- trans-dodec-2-enoyl-CoA + H2O ⇌ (R)-3-hydroxylauroyl-CoA in the mitochondrion. 2-enoyl-CoA hydratase (3-hydroxydodecanoyl-CoA) (EC 4.2.1.119), encoded by ODQ69730.1. Included by getModelFromHomology
- (R)-3-hydroxylauroyl-CoA + NAD ⇌ 3-oxolauroyl-CoA + H+ + NADH in the mitochondrion. 3-hydroxyacyl-CoA dehydrogenase (3-oxododecanoyl-CoA) (EC 1.1.1.35), encoded by ODQ71633.1. Included by getModelFromHomology
- 3-oxolauroyl-CoA + CoA ⇌ decanoyl-CoA + acetyl-CoA in the mitochondrion. acetyl-CoA C-acyltransferase (decanoyl-CoA) (EC 2.3.1.16), encoded by ODQ70042.1 or ODQ73140.1 or ODQ74452.1. Included by getModelFromHomology
- decanoyl-CoA + FAD ⇌ trans-dec-2-enoyl-CoA + FADH2 in the mitochondrion. acyl-CoA oxidase (decanoyl-CoA) (EC 1.3.3.6), encoded by ODQ74381.1 or ODQ74381.1 or ODQ75649.1 or ODQ72738.1 or ODQ74381.1 or ODQ74381.1. Included by getModelFromHomology
- trans-dec-2-enoyl-CoA + H2O ⇌ (R)-3-hydroxydecanoyl-CoA in the mitochondrion. 2-enoyl-CoA hydratase (3-hydroxydecanoyl-CoA) (EC 4.2.1.119), encoded by ODQ69730.1. Included by getModelFromHomology
- (R)-3-hydroxydecanoyl-CoA + NAD ⇌ 3-oxodecanoyl-CoA + H+ + NADH in the mitochondrion. 3-hydroxyacyl-CoA dehydrogenase (3-oxodecanoyl-CoA) (EC 1.1.1.35), encoded by ODQ71633.1. Included by getModelFromHomology
- 3-oxodecanoyl-CoA + CoA ⇌ octanoyl-CoA + acetyl-CoA in the mitochondrion. acetyl-CoA C-acyltransferase (octanoyl-CoA) (EC 2.3.1.16), encoded by ODQ70042.1 or ODQ73140.1 or ODQ74452.1. Included by getModelFromHomology
- octanoyl-CoA + FAD ⇌ trans-oct-2-enoyl-CoA + FADH2 in the mitochondrion. acyl-CoA oxidase (octanoyl-CoA) (EC 1.3.3.6), encoded by ODQ74381.1 or ODQ74381.1 or ODQ75649.1 or ODQ72738.1 or ODQ74381.1 or ODQ74381.1. Included by getModelFromHomology
- trans-oct-2-enoyl-CoA + H2O ⇌ (R)-3-hydroxyoctanoyl-CoA in the mitochondrion. 2-enoyl-CoA hydratase (3-hydroxyoctanoyl-CoA) (EC 4.2.1.119), encoded by ODQ69730.1. Included by getModelFromHomology
- (R)-3-hydroxyoctanoyl-CoA + NAD ⇌ 3-oxooctanoyl-CoA + H+ + NADH in the mitochondrion. 3-hydroxyacyl-CoA dehydrogenase (3-oxooctanoyl-CoA) (EC 1.1.1.35), encoded by ODQ71633.1. Included by getModelFromHomology
- 3-oxooctanoyl-CoA + CoA ⇌ hexanoyl-CoA + acetyl-CoA in the mitochondrion. acetyl-CoA C-acyltransferase (hexanoyl-CoA) (EC 2.3.1.16), encoded by ODQ70042.1 or ODQ73140.1 or ODQ74452.1. Included by getModelFromHomology
- hexanoyl-CoA + FAD ⇌ trans-hex-2-enoyl-CoA + FADH2 in the mitochondrion. acyl-CoA oxidase (hexanoyl-CoA) (EC 1.3.3.6), encoded by ODQ74381.1 or ODQ74381.1 or ODQ75649.1 or ODQ72738.1 or ODQ74381.1 or ODQ74381.1. Included by getModelFromHomology
- trans-hex-2-enoyl-CoA + H2O ⇌ (R)-3-hydroxyhexanoyl-CoA in the mitochondrion. 2-enoyl-CoA hydratase (3-hydroxyhexanoyl-CoA) (EC 4.2.1.119), encoded by ODQ69730.1. Included by getModelFromHomology
- (R)-3-hydroxyhexanoyl-CoA + NAD ⇌ 3-oxohexanoyl-CoA + H+ + NADH in the mitochondrion. 3-hydroxyacyl-CoA dehydrogenase (3-oxohexanoyl-CoA) (EC 1.1.1.35), encoded by ODQ71633.1. Included by getModelFromHomology
- 3-oxohexanoyl-CoA + CoA ⇌ butanoyl-CoA + acetyl-CoA in the mitochondrion. acetyl-CoA C-acyltransferase (butanoyl-CoA) (EC 2.3.1.16), encoded by ODQ70042.1 or ODQ73140.1 or ODQ74452.1. Included by getModelFromHomology
- butanoyl-CoA + FAD ⇌ trans-but-2-enoyl-CoA + FADH2 in the mitochondrion. acyl-CoA oxidase (butanoyl-CoA) (EC 1.3.3.6), encoded by ODQ74381.1 or ODQ74381.1 or ODQ75649.1 or ODQ72738.1 or ODQ74381.1 or ODQ74381.1. Included by getModelFromHomology
- trans-but-2-enoyl-CoA + H2O ⇌ (R)-3-hydroxybutanoyl-CoA in the mitochondrion. 2-enoyl-CoA hydratase (3-hydroxybutanoyl-CoA) (EC 4.2.1.119), encoded by ODQ69730.1. Included by getModelFromHomology
- (R)-3-hydroxybutanoyl-CoA + NAD ⇌ acetoacetyl-CoA + H+ + NADH in the mitochondrion. 3-hydroxyacyl-CoA dehydrogenase (3-oxobutanoyl-CoA) (EC 1.1.1.35), encoded by ODQ71633.1. Included by getModelFromHomology
- acetoacetyl-CoA + CoA → 2 acetyl-CoA in the mitochondrion. acetyl-CoA C-acyltransferase (acetyl-CoA) (EC 2.3.1.16), encoded by ODQ70042.1 or ODQ73140.1 or ODQ74452.1. Included by getModelFromHomology
- (R)-carnitine + palmitoyl-CoA → O-palmitoylcarnitine + CoA in the cytoplasm. cytoplasmatic carnitine acyltransferase (C16:0) (EC 2.3.1.7), encoded by ODQ72430.1. Included by getModelFromHomology
- O-palmitoylcarnitine [cytoplasm] + (R)-carnitine [mitochondrion] ⇌ O-palmitoylcarnitine [mitochondrion] + (R)-carnitine [cytoplasm]. fatty acylcarnitine transport (C16:0), encoded by ODQ70550.1 or ODQ72723.1 or ODQ76785.1. Included by getModelFromHomology
- (R)-carnitine + stearoyl-CoA → O-stearoylcarnitine + CoA in the cytoplasm. cytoplasmatic carnitine acyltransferase (C18:0) (EC 2.3.1.7), encoded by ODQ72430.1. Included by getModelFromHomology
- O-stearoylcarnitine [cytoplasm] + (R)-carnitine [mitochondrion] ⇌ O-stearoylcarnitine [mitochondrion] + (R)-carnitine [cytoplasm]. fatty acylcarnitine transport (C18:0), encoded by ODQ70550.1 or ODQ72723.1 or ODQ76785.1. Included by getModelFromHomology
- (R)-carnitine + icosanoyl-CoA → O-icosanoylcarnitine + CoA in the cytoplasm. cytoplasmatic carnitine acyltransferase (C20:0) (EC 2.3.1.7), encoded by ODQ72430.1. Included by getModelFromHomology
- O-icosanoylcarnitine [cytoplasm] + (R)-carnitine [mitochondrion] ⇌ O-icosanoylcarnitine [mitochondrion] + (R)-carnitine [cytoplasm]. fatty acylcarnitine transport (C20:0), encoded by ODQ70550.1 or ODQ72723.1 or ODQ76785.1. Included by getModelFromHomology
- (R)-carnitine + docosanoyl-CoA → O-docosanoylcarnitine + CoA in the cytoplasm. cytoplasmatic carnitine acyltransferase (C22:0) (EC 2.3.1.7), encoded by ODQ72430.1. Included by getModelFromHomology
- O-docosanoylcarnitine [cytoplasm] + (R)-carnitine [mitochondrion] ⇌ O-docosanoylcarnitine [mitochondrion] + (R)-carnitine [cytoplasm]. fatty acylcarnitine transport (C22:0), encoded by ODQ70550.1 or ODQ72723.1 or ODQ76785.1. Included by getModelFromHomology
- (R)-carnitine + tetracosanoyl-CoA → O-tetracosanoylcarnitine + CoA in the cytoplasm. cytoplasmatic carnitine acyltransferase (C24:0) (EC 2.3.1.7), encoded by ODQ72430.1. Included by getModelFromHomology
- O-tetracosanoylcarnitine [cytoplasm] + (R)-carnitine [mitochondrion] ⇌ O-tetracosanoylcarnitine [mitochondrion] + (R)-carnitine [cytoplasm]. fatty acylcarnitine transport (C24:0), encoded by ODQ70550.1 or ODQ72723.1 or ODQ76785.1. Included by getModelFromHomology
- (R)-carnitine + hexacosanoyl-CoA → O-hexacosanoylcarnitine + CoA in the cytoplasm. cytoplasmatic carnitine acyltransferase (C26:0) (EC 2.3.1.7), encoded by ODQ72430.1. Included by getModelFromHomology
- O-hexacosanoylcarnitine [cytoplasm] + (R)-carnitine [mitochondrion] ⇌ O-hexacosanoylcarnitine [mitochondrion] + (R)-carnitine [cytoplasm]. fatty acylcarnitine transport (C26:0), encoded by ODQ70550.1 or ODQ72723.1 or ODQ76785.1. Included by getModelFromHomology

Genes: ODQ72430.1, ODQ70550.1, ODQ72723.1, ODQ76785.1, ODQ69730.1, ODQ71633.1, ODQ70042.1, ODQ73140.1, ODQ74452.1, ODQ74381.1, ODQ75649.1, ODQ72738.1